SRR9206081.asm1 (Gibbons-Lab/2021_microbiome_course_data): PHAs Metabolism
Organism: an organism or community that the file does not name
95 reactions and 3 genes.
The model file names no subsystems; reactions are grouped by the subsystem or pathway that their identifiers have in BiGG, VMH, KEGG or MetaCyc, so a group may be only a fragment of its pathway.

- (R)-3-Hydroxyoctanoyl-[acyl-carrier protein] + Coenzyme A <-> Acyl carrier protein + (R)-Hydroxyoctanoyl-CoA in the cytosol. 3 Hydroxyacyl ACPCoA Transacylase, no gene assigned.
- (R)-Hydroxyoctanoyl-CoA <-> H2O + Trans-Oct-2-enoyl-CoA in the cytosol. 3 hydroxyacyl Coa dehydratase   3R  3 hydroxyoctanoyl CoA, encoded by k141_97_5.
- (R)-Hydroxyoctanoyl-CoA + H2O -> 3 hydroxyoctanoic acid + Coenzyme A + H+ in the cytosol. R hydroxy acyl CoA thioesterase  C80, no gene assigned.
- 3 hydroxyoctanoic acid + ATP + Coenzyme A -> (R)-Hydroxyoctanoyl-CoA + AMP + Diphosphate in the cytosol. R 3 Hydroxyacid Acyl CoA Synthetase  C80, encoded by k141_125_41.
- 3-Oxooctanoyl-CoA + H+ + Nicotinamide adenine dinucleotide phosphate - reduced <-> (R)-Hydroxyoctanoyl-CoA + Nicotinamide adenine dinucleotide phosphate in the cytosol. 3R  3 Hydroxyacyl CoANADP oxidoreductase (EC 1.1.1.36), encoded by k141_45_26.
- ATP + (R)-3-Hydroxybutanoate + Coenzyme A -> (R)-3-Hydroxybutyryl-CoA + AMP + Diphosphate in the cytosol. R 3 Hydroxyacid Acyl CoA Synthetase  C40, encoded by k141_125_41.
- 3-Oxodecanoyl-CoA + H+ + Nicotinamide adenine dinucleotide phosphate - reduced <-> (R)-Hydroxydecanoyl-CoA + Nicotinamide adenine dinucleotide phosphate in the cytosol. 3R  3 Hydroxyacyl CoANADP oxidoreductase (EC 1.1.1.36), encoded by k141_45_26.
- (R)-Hydroxydecanoyl-CoA <-> Trans-Dec-2-enoyl-CoA + H2O in the cytosol. 3 hydroxyacyl Coa dehydratase   3R  3 hydroxydecanoyl CoA, encoded by k141_97_5.
- (R)-Hydroxydecanoyl-CoA + H2O -> 3 hydroxydecanoic acid + Coenzyme A + H+ in the cytosol. R hydroxy acyl CoA thioesterase  C100, no gene assigned.
- 3 hydroxydecanoic acid + ATP + Coenzyme A -> (R)-Hydroxydecanoyl-CoA + AMP + Diphosphate in the cytosol. R 3 Hydroxyacid Acyl CoA Synthetase  C100, encoded by k141_125_41.
- 3 oxo 4Z decenoyl CoA + H+ + Nicotinamide adenine dinucleotide phosphate - reduced <-> 3 Hydroxy 4Z decenoyl CoA + Nicotinamide adenine dinucleotide phosphate in the cytosol. 3R  3 Hydroxyacyl CoANADP oxidoreductase, encoded by k141_45_26.
- 3 Hydroxy 4Z decenoyl CoA <-> 2 trans 4 cis decadienoyl CoA + H2O in the cytosol. 3 hydroxyacyl Coa dehydratase   R  3 hydroxy  4Z  decenyl CoA, encoded by k141_97_5.
- 3 Hydroxy 4Z decenoyl CoA + H2O -> 3 Hydroxy 4Z decenic acid + Coenzyme A + H+ in the cytosol. R hydroxy phenyl acyl CoA thioesterase  C101, no gene assigned.
- 3 Hydroxy 4Z decenic acid + ATP + Coenzyme A -> 3 Hydroxy 4Z decenoyl CoA + AMP + Diphosphate in the cytosol. R 3 Hydroxyacid Acyl CoA Synthetase  C101, encoded by k141_125_41.
- 3-Oxododecanoyl-CoA + H+ + Nicotinamide adenine dinucleotide phosphate - reduced <-> (R)-3-Hydroxydodecanoyl-CoA + Nicotinamide adenine dinucleotide phosphate in the cytosol. R  Hydroxyacyl CoANADP oxidoreductase, encoded by k141_45_26.
- (R)-3-Hydroxydodecanoyl-CoA <-> Trans-Dodec-2-enoyl-CoA + H2O in the cytosol. 3 hydroxyacyl Coa dehydratase   3R  3 hydroxydodecanoyl CoA, encoded by k141_97_5.
- (R)-3-Hydroxydodecanoyl-CoA + H2O -> 3 Hydroxydodecanoic acid + Coenzyme A + H+ in the cytosol. R hydroxy acyl CoA thioesterase  C120, no gene assigned.
- 3 Hydroxydodecanoic acid + ATP + Coenzyme A -> (R)-3-Hydroxydodecanoyl-CoA + AMP + Diphosphate in the cytosol. R 3 Hydroxyacid Acyl CoA Synthetase  C120, encoded by k141_125_41.
- 3 oxo 5Z dodedecenyl CoA + H+ + Nicotinamide adenine dinucleotide phosphate - reduced <-> (R)-Hydroxydodecanoyl-5-en-CoA + Nicotinamide adenine dinucleotide phosphate in the cytosol. R  Hydroxyacyl CoANADP oxidoreductase, encoded by k141_45_26.
- (R)-Hydroxydodecanoyl-5-en-CoA <-> Trans cis dodedeca 2 5 dienoyl CoA + H2O in the cytosol. 3 hydroxyacyl Coa dehydratase   3R  3 hydroxy  5Z  dodedecenyl CoA, encoded by k141_97_5.
- (R)-Hydroxydodecanoyl-5-en-CoA + H2O -> 3 Hydroxydodecanoic 5 en acid + Coenzyme A + H+ in the cytosol. R hydroxy acyl CoA thioesterase  C121, no gene assigned.
- 3 Hydroxydodecanoic 5 en acid + ATP + Coenzyme A -> (R)-Hydroxydodecanoyl-5-en-CoA + AMP + Diphosphate in the cytosol. R 3 Hydroxyacid Acyl CoA Synthetase  C121, encoded by k141_125_41.
- 3 oxo 6Z dodedecenyl CoA + H+ + Nicotinamide adenine dinucleotide phosphate - reduced <-> 3 hydroxy 6Z dodedecenyl CoA + Nicotinamide adenine dinucleotide phosphate in the cytosol. R  Hydroxyacyl CoANADP oxidoreductase, encoded by k141_45_26.
- 3 hydroxy 6Z dodedecenyl CoA <-> Trans cis dodedec 2 6 dienoyl CoA + H2O in the cytosol. 3 hydroxyacyl Coa dehydratase   R  3 hydroxy  6Z  dodedecenyl CoA, encoded by k141_97_5.
- 3 hydroxy 6Z dodedecenyl CoA + H2O -> 3 Hydroxydodecanoic 6 en acid + Coenzyme A + H+ in the cytosol. R hydroxy acyl CoA thioesterase  C121d6, no gene assigned.
- 3 Hydroxydodecanoic 6 en acid + ATP + Coenzyme A -> 3 hydroxy 6Z dodedecenyl CoA + AMP + Diphosphate in the cytosol. R 3 Hydroxyacid Acyl CoA Synthetase  C121d6, encoded by k141_125_41.
- 3-Oxotetradecanoyl-CoA + H+ + Nicotinamide adenine dinucleotide phosphate - reduced <-> (R)-3-hydroxytetradecanoyl-coa + Nicotinamide adenine dinucleotide phosphate in the cytosol. 3R  3 Hydroxyacyl CoANADP oxidoreductase (EC 1.1.1.36), encoded by k141_45_26.
- (R)-3-hydroxytetradecanoyl-coa <-> H2O + Trans-Tetradec-2-enoyl-CoA in the cytosol. 3 hydroxyacyl Coa dehydratase   3R  3 hydroxytetradecanoyl CoA, encoded by k141_97_5.
- (R)-3-hydroxytetradecanoyl-coa + H2O -> 3 Hydroxytetradecanoic acid + Coenzyme A + H+ in the cytosol. R hydroxy acyl CoA thioesterase  C140, no gene assigned.
- 3 Hydroxytetradecanoic acid + ATP + Coenzyme A -> (R)-3-hydroxytetradecanoyl-coa + AMP + Diphosphate in the cytosol. R 3 Hydroxyacid Acyl CoA Synthetase  C140, encoded by k141_125_41.
- 3 oxo 5Z tetradecenyl CoA + H+ + Nicotinamide adenine dinucleotide phosphate - reduced <-> 3 hydroxy 5Z tetradecenyl CoA + Nicotinamide adenine dinucleotide phosphate in the cytosol. R  Hydroxyacyl CoANADP oxidoreductase, encoded by k141_45_26.
- 3 hydroxy 5Z tetradecenyl CoA <-> H2O + Trans cis tetradeca 2 5 dienoyl CoA in the cytosol. 3 hydroxyacyl Coa dehydratase   3R  3 hydroxy  5Z  tetradecenyl CoA, encoded by k141_97_5.
- 3 hydroxy 5Z tetradecenyl CoA + H2O -> 3 hydroxy 5Z tetradecenic acid + Coenzyme A + H+ in the cytosol. R hydroxy acyl CoA thioesterase  C141, no gene assigned.
- 3 hydroxy 5Z tetradecenic acid + ATP + Coenzyme A -> 3 hydroxy 5Z tetradecenyl CoA + AMP + Diphosphate in the cytosol. R 3 Hydroxyacid Acyl CoA Synthetase  C141, encoded by k141_125_41.
- 3 oxo 7Z tetradecenyl CoA + H+ + Nicotinamide adenine dinucleotide phosphate - reduced <-> (R)-3-hydroxy-cis-myristol-7-eoyl-CoA + Nicotinamide adenine dinucleotide phosphate in the cytosol. R  Hydroxyacyl CoANADP oxidoreductase, encoded by k141_45_26.
- (R)-3-hydroxy-cis-myristol-7-eoyl-CoA <-> H2O + Trans cis tetradeca 2 7 dienoyl CoA in the cytosol. 3 hydroxyacyl Coa dehydratase   3R  3 hydroxy  7Z  tetradecenyl CoA, encoded by k141_97_5.
- (R)-3-hydroxy-cis-myristol-7-eoyl-CoA + H2O -> 3 hydroxy cis myristol 7 en + Coenzyme A + H+ in the cytosol. R hydroxy acyl CoA thioesterase  C141, no gene assigned.
- 3 hydroxy cis myristol 7 en + ATP + Coenzyme A -> (R)-3-hydroxy-cis-myristol-7-eoyl-CoA + AMP + Diphosphate in the cytosol. R 3 Hydroxyacid Acyl CoA Synthetase  C141, encoded by k141_125_41.
- 3 oxo 5Z 8Z tetradec dienyl CoA + H+ + Nicotinamide adenine dinucleotide phosphate - reduced <-> 3 hydroxy 5Z 8Z tetradecedienyl CoA + Nicotinamide adenine dinucleotide phosphate in the cytosol. R  Hydroxyacyl CoANADP oxidoreductase, encoded by k141_45_26.
- 3 hydroxy 5Z 8Z tetradecedienyl CoA <-> H2O + Trans cis cis tetradec 2 5 8 trienoyl CoA in the cytosol. 3 hydroxyacyl Coa dehydratase   3R  3 hydroxy 5Z 8Z  tetradecedienyl CoA, encoded by k141_97_5.
- 3 hydroxy 5Z 8Z tetradecedienyl CoA + H2O -> 3 hydroxy 5Z 8Z tetradecedienic acid + Coenzyme A + H+ in the cytosol. R hydroxy acyl CoA thioesterase  C142, no gene assigned.
- 3 hydroxy 5Z 8Z tetradecedienic acid + ATP + Coenzyme A -> 3 hydroxy 5Z 8Z tetradecedienyl CoA + AMP + Diphosphate in the cytosol. R 3 Hydroxyacid Acyl CoA Synthetase  C142, encoded by k141_125_41.
- 3-Oxohexanoyl-CoA + H+ + Nicotinamide adenine dinucleotide phosphate - reduced <-> (R)-Hydroxyhexanoyl-CoA + Nicotinamide adenine dinucleotide phosphate in the cytosol. 3R  3 Hydroxyacyl CoANADP oxidoreductase (EC 1.1.1.36), encoded by k141_45_26.
- (R)-Hydroxyhexanoyl-CoA <-> H2O + Trans-Hex-2-enoyl-CoA in the cytosol. 3 hydroxyacyl Coa dehydratase   3R  3 hydroxyhexanoyl CoA, encoded by k141_97_5.
- (R)-Hydroxyhexanoyl-CoA + H2O -> 3 hydroxyhexanoic acid + Coenzyme A + H+ in the cytosol. R hydroxy acyl CoA thioesterase  C60, no gene assigned.
- 3 hydroxyhexanoic acid + ATP + Coenzyme A -> (R)-Hydroxyhexanoyl-CoA + AMP + Diphosphate in the cytosol. R 3 Hydroxyacid Acyl CoA Synthetase  C60, encoded by k141_125_41.
- 3 oxoheptanoyl CoA + H+ + Nicotinamide adenine dinucleotide phosphate - reduced <-> 3 Hydroxyheptanoyl CoA + Nicotinamide adenine dinucleotide phosphate in the cytosol. 3R  3 Hydroxyacyl CoANADP oxidoreductase, encoded by k141_45_26.
- 3 Hydroxyheptanoyl CoA <-> H2O + Hep 2 enoyl CoA in the cytosol. 3 hydroxyacyl Coa dehydratase   3R  3 hydroxyheptanoyl CoA, encoded by k141_97_5.
- 3 Hydroxyheptanoyl CoA + H2O -> 3 hydroxyheptanoic acid + Coenzyme A + H+ in the cytosol. R hydroxy acyl CoA thioesterase  C70, no gene assigned.
- 3 hydroxyheptanoic acid + ATP + Coenzyme A -> 3 Hydroxyheptanoyl CoA + AMP + Diphosphate in the cytosol. R 3 Hydroxyacid Acyl CoA Synthetase  C70, encoded by k141_125_41.
- 3 Oxononanoyl CoA + H+ + Nicotinamide adenine dinucleotide phosphate - reduced <-> 3 Hydroxynonanoyl CoA + Nicotinamide adenine dinucleotide phosphate in the cytosol. 3R  3 Hydroxyacyl CoANADP oxidoreductase, encoded by k141_45_26.
- 3 Hydroxynonanoyl CoA <-> H2O + Nona 2 enoyl CoA in the cytosol. 3 hydroxyacyl Coa dehydratase   3R  3 hydroxynonanoyl CoA, encoded by k141_97_5.
- 3 Hydroxynonanoyl CoA + H2O -> 3 hydroxynonanoic acid + Coenzyme A + H+ in the cytosol. R hydroxy acyl CoA thioesterase  C90, no gene assigned.
- 3 hydroxynonanoic acid + ATP + Coenzyme A -> 3 Hydroxynonanoyl CoA + AMP + Diphosphate in the cytosol. R 3 Hydroxyacid Acyl CoA Synthetase  C90, encoded by k141_125_41.
- 3 Oxophenyldecanoyl CoA + H+ + Nicotinamide adenine dinucleotide phosphate - reduced <-> 3 Hydroxyphenyldecanoyl CoA + Nicotinamide adenine dinucleotide phosphate in the cytosol. R  Hydroxyacyl CoANADP oxidoreductase, encoded by k141_45_26.
- 3 Hydroxyphenyldecanoyl CoA <-> H2O + Phenyl deca 2 enoyl CoA in the cytosol. 3 hydroxyacyl Coa dehydratase   3R  3 hydroxyphenyldecanoyl CoA, encoded by k141_97_5.
- 3 Hydroxyphenyldecanoyl CoA + H2O -> 3 Hydroxy 10 phenyldecanoic acid + Coenzyme A + H+ in the cytosol. R hydroxy phenyl acyl CoA thioesterase  Phenyl C100, no gene assigned.
- 3 Hydroxy 10 phenyldecanoic acid + ATP + Coenzyme A -> 3 Hydroxyphenyldecanoyl CoA + AMP + Diphosphate in the cytosol. R 3 Hydroxyacid Acyl CoA Synthetase  Phenyl C100, encoded by k141_125_41.
- 3 Oxophenylbutanoyl CoA + H+ + Nicotinamide adenine dinucleotide phosphate - reduced <-> 3 Hydroxyphenylbutanoyl CoA + Nicotinamide adenine dinucleotide phosphate in the cytosol. R  Hydroxyacyl CoANADP oxidoreductase, encoded by k141_45_26.
- 3 Hydroxyphenylbutanoyl CoA <-> H2O + 4 Phenyl but 2 enoyl CoA in the cytosol. 3 hydroxyacyl Coa dehydratase   3R  3 hydroxyphenylbutanoyl CoA, encoded by k141_97_5.
- 3 Hydroxyphenylbutanoyl CoA + H2O -> 3 Hydroxyphenylbutanoic acid + Coenzyme A + H+ in the cytosol. R hydroxy phenyl acyl CoA thioesterase  Phenyl C40, no gene assigned.
- 3 Hydroxyphenylbutanoic acid + ATP + Coenzyme A -> 3 Hydroxyphenylbutanoyl CoA + AMP + Diphosphate in the cytosol. R 3 Hydroxyacid Acyl CoA Synthetase  Phenyl C40, encoded by k141_125_41.
- 3 Oxophenylpentanoyl CoA + H+ + Nicotinamide adenine dinucleotide phosphate - reduced <-> 3 Hydroxyphenylpentanoyl CoA + Nicotinamide adenine dinucleotide phosphate in the cytosol. R  Hydroxyacyl CoANADP oxidoreductase, encoded by k141_45_26.
- 3 Hydroxyphenylpentanoyl CoA <-> H2O + Phenyl pent 2 enoyl CoA in the cytosol. 3 hydroxyacyl Coa dehydratase   3R  3 hydroxyphenylpentanoyl CoA, encoded by k141_97_5.
- 3 Hydroxyphenylpentanoyl CoA + H2O -> 3 Hydroxy 5 phenylpentanoic acic + Coenzyme A + H+ in the cytosol. R hydroxy phenyl acyl CoA thioesterase  Phenyl C50, no gene assigned.
- 3 Hydroxy 5 phenylpentanoic acic + ATP + Coenzyme A -> 3 Hydroxyphenylpentanoyl CoA + AMP + Diphosphate in the cytosol. R 3 Hydroxyacid Acyl CoA Synthetase  Phenyl C50, encoded by k141_125_41.
- 3 Oxophenylhexanoyl CoA + H+ + Nicotinamide adenine dinucleotide phosphate - reduced <-> 3 Hydroxyphenylhexanoyl CoA + Nicotinamide adenine dinucleotide phosphate in the cytosol. R  Hydroxyacyl CoANADP oxidoreductase, encoded by k141_45_26.
- 3 Hydroxyphenylhexanoyl CoA <-> H2O + Phenyl hexa 2 enoyl CoA in the cytosol. 3 hydroxyacyl Coa dehydratase   3R  3 hydroxyphenylhexanoyl CoA, encoded by k141_97_5.
- 3 Hydroxyphenylhexanoyl CoA + H2O -> 3 Hydroxy 6 phenylhexanoic acid + Coenzyme A + H+ in the cytosol. R hydroxy phenyl acyl CoA thioesterase  Phenyl C60, no gene assigned.
- 3 Hydroxy 6 phenylhexanoic acid + ATP + Coenzyme A -> 3 Hydroxyphenylhexanoyl CoA + AMP + Diphosphate in the cytosol. R 3 Hydroxyacid Acyl CoA Synthetase  Phenyl C60, encoded by k141_125_41.
- 3 Oxophenylheptanoyl CoA + H+ + Nicotinamide adenine dinucleotide phosphate - reduced <-> 3 Hydroxyphenylheptanoyl CoA + Nicotinamide adenine dinucleotide phosphate in the cytosol. R  Hydroxyacyl CoANADP oxidoreductase, encoded by k141_45_26.
- 3 Hydroxyphenylheptanoyl CoA <-> H2O + Phenyl hepta 2 enoyl CoA in the cytosol. 3 hydroxyacyl Coa dehydratase   3R  3 hydroxyphenylheptanoyl CoA, encoded by k141_97_5.
- 3 Hydroxyphenylheptanoyl CoA + H2O -> 3 Hydroxy 7 phenylheptanoic acid + Coenzyme A + H+ in the cytosol. R hydroxy phenyl acyl CoA thioesterase  Phenyl C70, no gene assigned.
- 3 Hydroxy 7 phenylheptanoic acid + ATP + Coenzyme A -> 3 Hydroxyphenylheptanoyl CoA + AMP + Diphosphate in the cytosol. R 3 Hydroxyacid Acyl CoA Synthetase  Phenyl C70, encoded by k141_125_41.
- 3 Oxophenyloctanoyl CoA + H+ + Nicotinamide adenine dinucleotide phosphate - reduced <-> 3 Hydroxyphenyloctanoyl CoA + Nicotinamide adenine dinucleotide phosphate in the cytosol. R  Hydroxyacyl CoANADP oxidoreductase, encoded by k141_45_26.
- 3 Hydroxyphenyloctanoyl CoA <-> H2O + Phenyl octa 2 enoyl CoA in the cytosol. 3 hydroxyacyl Coa dehydratase   3R  3 hydroxyphenyloctanoyl CoA, encoded by k141_97_5.
- 3 Hydroxyphenyloctanoyl CoA + H2O -> 3 Hydroxy 8 phenyloctanoic acid + Coenzyme A + H+ in the cytosol. R hydroxy phenyl acyl CoA thioesterase  Phenyl C80, no gene assigned.
- 3 Hydroxy 8 phenyloctanoic acid + ATP + Coenzyme A -> 3 Hydroxyphenyloctanoyl CoA + AMP + Diphosphate in the cytosol. R 3 Hydroxyacid Acyl CoA Synthetase  Phenyl C80, encoded by k141_125_41.
- 3 Oxophenylnonanoyl CoA + H+ + Nicotinamide adenine dinucleotide phosphate - reduced <-> 3 Hydroxyphenylnonanoyl CoA + Nicotinamide adenine dinucleotide phosphate in the cytosol. R  Hydroxyacyl CoANADP oxidoreductase, encoded by k141_45_26.
- 3 Hydroxyphenylnonanoyl CoA <-> H2O + Phenyl nona 2 enoyl CoA in the cytosol. 3 hydroxyacyl Coa dehydratase   3R  3 hydroxyphenylnonanoyl CoA, encoded by k141_97_5.
- 3 Hydroxyphenylnonanoyl CoA + H2O -> 3 Hydroxy 9 phenylnonanoic acid + Coenzyme A + H+ in the cytosol. R hydroxy phenyl acyl CoA thioesterase  Phenyl C90, no gene assigned.
- 3 Hydroxy 9 phenylnonanoic acid + ATP + Coenzyme A -> 3 Hydroxyphenylnonanoyl CoA + AMP + Diphosphate in the cytosol. R 3 Hydroxyacid Acyl CoA Synthetase  Phenyl C90, encoded by k141_125_41.
- 3 Oxo 6 acetylthiohexanoyl CoA + H+ + Nicotinamide adenine dinucleotide phosphate - reduced <-> 3 Hydroxy 6 acetylthiohexanoyl CoA + Nicotinamide adenine dinucleotide phosphate in the cytosol. R  Hydroxyacyl CoANADP oxidoreductase, encoded by k141_45_26.
- 3 Hydroxy 6 acetylthiohexanoyl CoA <-> 6 acetylthiohex 2 enoyl CoA + H2O in the cytosol. 3 hydroxyacyl Coa dehydratase   3R  3 hydroxy 6 acetylthiohexanoyl CoA, encoded by k141_97_5.
- 3 Hydroxy 6 acetylthiohexanoyl CoA + H2O -> 3 Hydroxy 6acetylthiohexanoic acid + Coenzyme A + H+ in the cytosol. R hydroxy acetylthio acyl CoA thioesterase  Acetylthio C60, no gene assigned.
- 3 Hydroxy 6acetylthiohexanoic acid + ATP + Coenzyme A -> 3 Hydroxy 6 acetylthiohexanoyl CoA + AMP + Diphosphate in the cytosol. R 3 Hydroxyacid Acyl CoA Synthetase  Acetylthio C60, encoded by k141_125_41.
- 3 Hydroxyhexadecanoic acid + ATP + Coenzyme A -> 3 Hydroxyhexadecanoyl CoA + AMP + Diphosphate in the cytosol. R 3 Hydroxyacid Acyl CoA Synthetase  C160, encoded by k141_125_41.
- 3 Hydroxyhexadecanoyl CoA <-> H2O + Trans-Hexadec-2-enoyl-CoA in the cytosol. 3 hydroxyacyl Coa dehydratase   3R  3 hydroxyhexadecanoyl CoA, encoded by k141_97_5.
- 3 Hydroxyhexadecanoyl CoA + H2O -> 3 Hydroxyhexadecanoic acid + Coenzyme A + H+ in the cytosol. R hydroxy acyl CoA thioesterase  C160, no gene assigned.
- 3 Hydroxypentanoic acid + ATP + Coenzyme A -> 3 Hydroxpypentoyl CoA + AMP + Diphosphate in the cytosol. R 3 Hydroxyacid Acyl CoA Synthetase  C50, encoded by k141_125_41.
- 3 Hydroxpypentoyl CoA <-> H2O + Pent-2-enoyl-CoA in the cytosol. 3 hydroxyacyl Coa dehydratase   3R  3 hydroxypentanoyl CoA, encoded by k141_97_5.
- 3 Hydroxpypentoyl CoA + H2O -> 3 Hydroxypentanoic acid + Coenzyme A + H+ in the cytosol. R hydroxy acyl CoA thioesterase  C50, no gene assigned.
- 3 Hydroxy 4 acetylthiobutanoic acid + ATP + Coenzyme A -> 3 Hydroxy 4 acetylthiobutanyl CoA + AMP + Diphosphate in the cytosol. R 3 Hydroxyacid Acyl CoA Synthetase  Acetylthio C40, encoded by k141_125_41.
- 3 Hydroxy 4 acetylthiobutanyl CoA <-> 4 acetylthiobut 2 enoyl CoA + H2O in the cytosol. 3 hydroxyacyl Coa dehydratase   3R  3 hydroxy 4 acetylthiobutanoyl CoA, encoded by k141_97_5.
- 3 Hydroxy 4 acetylthiobutanyl CoA + H2O -> 3 Hydroxy 4 acetylthiobutanoic acid + Coenzyme A + H+ in the cytosol. R hydroxy acetylthio acyl CoA thioesterase  Acetylthio C40, no gene assigned.